Fatty acid biosynthesis, mitochondria in an organism or community that the file does not name
Subsystem of iRhto1108C (ranaabarghout/kinGEMs), a genome-scale metabolic model of an organism or community that the file does not name. It holds 3 reactions and 1 gene.
The model file names no subsystems; reactions are grouped by the subsystem or pathway that their identifiers have in BiGG, VMH, KEGG or MetaCyc, so a group may be only a fragment of its pathway.

1. 3-oxoacyl-ACP reductase (n-C8:0), EC 1.1.1.100, 2.3.1.-, 2.3.1.85
   3-Oxooctanoyl-[acyl-carrier protein] + H+ + NADPH => (R)-3-Hydroxyoctanoyl-[acyl-carrier protein] + NADP(+)  (mitochondrion)
   Genes: ARD1 [rt1622]

2. 3-oxoacyl-ACP reductase (n-C6:0), EC 1.1.1.100, 2.3.1.-, 2.3.1.85
   3-Oxohexanoyl-ACP + H+ + NADPH => 3-hydroxyhexanoyl-ACP + NADP(+)  (mitochondrion)
   Genes: ARD1 [rt1622]

3. 3-oxoacyl-ACP reductase (n-C4:0), EC 1.1.1.100
   acetoacetyl-ACP + H+ + NADPH => 3-hydroxybutanoyl-ACP + NADP(+)  (mitochondrion)
   Genes: ARD1 [rt1622]